One subsystem of KBase model GCF_000237065.1, a genome-scale metabolic model of Pseudomonas ogarae: 26 reactions and 58 genes.
The model file names no subsystems; reactions are grouped by the subsystem or pathway that their identifiers have in BiGG, VMH, KEGG or MetaCyc, so a group may be only a fragment of its pathway.

reaction | equation | compartment | EC | gene rule | PMID
ATP:L-aspartate 4-phosphotransferase | ATP + L-Aspartate ⇌ ADP + 4-Phospho-L-aspartate | cytosol | 2.7.2.4 | PSF113_RS53175 | -
L-Aspartate-4-semialdehyde:NADP+ oxidoreductase (phosphorylating) | NADPH + H+ + 4-Phospho-L-aspartate → NADP + Phosphate + L-Aspartate4-semialdehyde | cytosol | 1.2.1.11 | PSF113_RS37065 and PSF113_RS39985 and PSF113_RS60320 | -
L-Homoserine:NAD+ oxidoreductase | NAD + L-Homoserine ⇌ NADH + H+ + L-Aspartate4-semialdehyde | cytosol | 1.1.1.3 | PSF113_RS44350 and PSF113_RS56800 and PSF113_RS35720 | -
L-Homoserine:NADP+ oxidoreductase | NADP + L-Homoserine ⇌ NADPH + H+ + L-Aspartate4-semialdehyde | cytosol | 1.1.1.3 | PSF113_RS44350 and PSF113_RS56800 and PSF113_RS35720 | -
ATP:(R)-glycerate 3-phosphotransferase | ATP + Glycerate ⇌ ADP + H+ + 3-Phosphoglycerate | cytosol | 2.7.1.31 | PSF113_RS52035 or PSF113_RS42175 | -
3-Phospho-D-glycerate:NAD+ 2-oxidoreductase | NAD + 3-Phosphoglycerate ⇌ NADH + H+ + 3-Phosphonooxypyruvate | cytosol | 1.1.1.95 | PSF113_RS37655 and PSF113_RS41755 and PSF113_RS42650 and PSF113_RS44500 and PSF113_RS48605 and PSF113_RS31535 | -
3-Phosphoserine:2-oxoglutarate aminotransferase | 2-Oxoglutarate + phosphoserine ⇌ L-Glutamate + 3-Phosphonooxypyruvate | cytosol | 2.6.1.52 | PSF113_RS38620 | -
Sarcosine:oxygen oxidoreductase (demethylating) | H2O + O2 + Sarcosine → H2O2 + Glycine + Formaldehyde | cytosol | 1.5.3.1 | PSF113_RS57985 and PSF113_RS48295 and PSF113_RS55065 and PSF113_RS57995 and PSF113_RS48375 and PSF113_RS54500 and PSF113_RS48305 | -
5,10-Methylenetetrahydrofolate:glycine hydroxymethyltransferase | H2O + Glycine + 5-10-Methylenetetrahydrofolate ⇌ L-Serine + Tetrahydrofolate | cytosol | 2.1.2.1 | PSF113_RS56130 and PSF113_RS58000 and PSF113_RS55080 | -
L-serine ammonia-lyase | L-Serine → NH3 + Pyruvate | cytosol | 4.2.1.13, 4.3.1.17, 4.3.1.19 | PSF113_RS58125 and PSF113_RS53750 | -
L-serine hydro-lyase [adding 1-C-(indol-3-yl)glycerol 3-phosphate; L-tryptophan and glyceraldehyde-3-phosphate-forming] | L-Serine + Indoleglycerol phosphate → H2O + L-Tryptophan + Glyceraldehyde3-phosphate | cytosol | 4.2.1.20 | PSF113_RS30950 and PSF113_RS30945 | -
S-aminomethyldihydrolipoylprotein:(6S)-tetrahydrofolate aminomethyltransferase (ammonia-forming) | Tetrahydrofolate + S-Aminomethyldihydrolipoylprotein → NH3 + 5-10-Methylenetetrahydrofolate + Dihydrolipolprotein | cytosol | 2.1.2.10 | PSF113_RS48360 and PSF113_RS53740 and PSF113_RS59110 and PSF113_RS53755 and PSF113_RS59105 | -
dihydrolipoylprotein:NAD+ oxidoreductase | NAD + Dihydrolipolprotein ⇌ NADH + H+ + Lipoylprotein | cytosol | 1.8.1.4 | (PSF113_RS53740 and PSF113_RS59105 and PSF113_RS53745) or (PSF113_RS53740 and PSF113_RS59105) | -
glycine:lipoylprotein oxidoreductase (decarboxylating and acceptor-aminomethylating) | Glycine + H+ + Lipoylprotein → CO2 + S-Aminomethyldihydrolipoylprotein | cytosol | 1.4.4.2 | PSF113_RS53745 | -
glycine:oxygen oxidoreductase (deaminating) | H2O + O2 + Glycine → NH3 + H2O2 + Glyoxalate | cytosol | 1.4.3.19, 1.4.3.2, 1.4.3.3 | PSF113_RS30300 and PSF113_RS55955 | -
L-threonine acetaldehyde-lyase (glycine-forming) | L-Threonine ⇌ Glycine + Acetaldehyde | cytosol | 4.1.2.5 | PSF113_RS53185 and PSF113_RS58010 | -
D-Glycerate:NADP+ 2-oxidoreductase | NADP + Glycerate ⇌ NADPH + H+ + Hydroxypyruvate | cytosol | 1.1.1.79, 1.1.1.81 | PSF113_RS55005 | -
D-Glycerate:NAD+ 2-oxidoreductase | NAD + Glycerate ⇌ NADH + H+ + Hydroxypyruvate | cytosol | 1.1.1.26, 1.1.1.29, 1.1.1.81 | PSF113_RS55005 | -
ATP:L-homoserine O-phosphotransferase | ATP + L-Homoserine ⇌ ADP + H+ + O-Phospho-L-homoserine | cytosol | 2.7.1.39 | PSF113_RS30400 and PSF113_RS51010 | -
O-phospho-L-homoserine phosphate-lyase (adding water;L-threonine-forming) | H2O + O-Phospho-L-homoserine → Phosphate + L-Threonine | cytosol | 4.2.3.1, 4.2.99.2 | PSF113_RS55075 and PSF113_RS44340 and PSF113_RS56815 and PSF113_RS35725 | -
L-threonine ammonia-lyase (2-oxobutanoate-forming) | L-Threonine → NH3 + 2-Oxobutyrate | cytosol | 4.3.1.19 | PSF113_RS54885 or PSF113_RS31505 | -
O-phospho-L-serine phosphohydrolase | H2O + phosphoserine → Phosphate + L-Serine | cytosol | 3.1.3.3 | PSF113_RS52535 and PSF113_RS33065 and PSF113_RS51010 and PSF113_RS58700 and PSF113_RS31495 and PSF113_RS45835 | -
L-cystathionine cysteine-lyase (deaminating; 2-oxobutanoate-forming) | H2O + Cystathionine → NH3 + L-Cysteine + 2-Oxobutyrate | cytosol | 4.4.1.1 | PSF113_RS51730 | -
choline dehydrogenase | NAD + Choline ⇌ NADH + H+ + Betaine aldehyde | cytosol | 1.1.1.1 | PSF113_RS58155 and PSF113_RS43435 | -
p-cumic alcohol:NAD+ oxidoreductase | H2O + NAD + Betaine aldehyde → NADH + 2 H+ + BET | cytosol | 1.2.1.8 | PSF113_RS58150 | -
p-Cumic alcohol:NADP+ oxidoreductase | H2O + NADP + Betaine aldehyde → NADPH + 2 H+ + BET | cytosol | 1.2.1.8 | PSF113_RS58150 | -

Subsystem: Glycine, serine and threonine metabolism